Cardiolipin Biosynthesis CL(8:0/18:0/21:0/21:0) (SMP0319832, PW325502)

Organism: Mus musculus
Category: Metabolite Pathway / Metabolic
Propagated by homology from PW241225

Description
Cardiolipin (CL) is an important component of the inner mitochondrial membrane where it constitutes about 20% of the total lipid composition. It is essential for the optimal function of numerous enzymes that are involved in mitochondrial energy metabolism (Wikipedia). Cardiolipin biosynthesis occurs mainly in the mitochondria, but there also exists an alternative synthesis route for CDP-diacylglycerol that takes place in the endoplasmic reticulum. This second route may supplement this pathway. All membrane-localized enzymes are coloured dark green in the image. First, dihydroxyacetone phosphate (or glycerone phosphate) from glycolysis is used by the cytosolic enzyme glycerol-3-phosphate dehydrogenase [NAD(+)] to synthesize sn-glycerol 3-phosphate. Second, the mitochondrial outer membrane enzyme glycerol-3-phosphate acyltransferase esterifies an acyl-group to the sn-1 position of sn-glycerol 3-phosphate to form 1-acyl-sn-glycerol 3-phosphate (lysophosphatidic acid or LPA). Third, the enzyme 1-acyl-sn-glycerol-3-phosphate acyltransferase converts LPA into phosphatidic acid (PA or 1,2-diacyl-sn-glycerol 3-phosphate) by esterifying an acyl-group to the sn-2 position of the glycerol backbone. PA is then transferred to the inner mitochondrial membrane to continue cardiolipin synthesis. Fourth, magnesium-dependent phosphatidate cytidylyltransferase catalyzes the conversion of PA into CDP-diacylglycerol. Fifth, CDP-diacylglycerol--glycerol-3-phosphate 3-phosphatidyltransferase synthesizes phosphatidylglycerophosphate (PGP). Sixth, phosphatidylglycerophosphatase and protein-tyrosine phosphatase dephosphorylates PGP to form phosphatidylglycerol (PG). Last, cardiolipin synthase catalyzes the synthesis of cardiolipin by transferring a phosphatidyl group from a second CDP-diacylglycerol to PG. It requires a divalent metal cation cofactor.

Reactions among these elements
1. Dihydroxyacetone phosphate + NADH => Glycerol 3-phosphate + NAD; catalyst: Glycerol-3-phosphate dehydrogenase [NAD(+)], cytoplasmic (Gpd1)
2. Octanoyl-CoA + Glycerol 3-phosphate => Coenzyme A + LysoPA(8:0/0:0); catalyst: Glycerol-3-phosphate acyltransferase (Gpam)
3. LysoPA(8:0/0:0) + Stearoyl-CoA => Coenzyme A + PA(8:0/18:0); catalyst: 1-Acyl-sn-glycerol-3-phosphate acyltransferase epsilon

Proteins
Glycerol-3-phosphate dehydrogenase [NAD(+)], cytoplasmic (Gpd1, P13707); Glycerol-3-phosphate dehydrogenase [NAD(+)], cytoplasmic (Gpd1, Q5DTS5); 1-Acyl-sn-glycerol-3-phosphate acyltransferase epsilon (Agpat5, Q9D1E8); 1-acyl-sn-glycerol-3-phosphate acyltransferase epsilon (Agpat5, Q8CGN6); Phosphatidate cytidylyltransferase 2 (Cds2, Q99L43); Phosphatidate cytidylyltransferase 2 (Cds2, Q6NSU1); CDP-diacylglycerol--glycerol-3-phosphate 3-phosphatidyltransferase, mitochondrial (Pgs1, Q8BHF7); CDP-diacylglycerol--glycerol-3-phosphate 3-phosphatidyltransferase, mitochondrial (Pgs1, Q8R4R7); Phosphatidylglycerophosphatase and protein-tyrosine phosphatase 1 (Ptpmt1, Q66GT5); Phosphatidylglycerophosphatase and protein-tyrosine phosphatase 1 (Ptpmt1, Q9D622); Glycerol-3-phosphate acyltransferase; Cardiolipin synthase

Genes in the diagram
Gpam, Crls1

Metabolites
Coenzyme A; Cytidine monophosphate; Cytidine triphosphate; Dihydroxyacetone phosphate; Glycerol 3-phosphate; Hydrogen Ion; LysoPA(8:0/0:0); NAD; NADH; Octanoyl-CoA; PA(8:0/18:0); PG(16:0/16:0); Phosphate; Pyrophosphate; Stearoyl-CoA; Water

References
PMID 3027100, PMID 3755721, PMID 3015943, PMID 1721057, PMID 16682971, PMID 16141072